1263004.0 (lanl/friendlyNets): Arginine and proline metabolism
Organism: Firmicutes bacterium CAG:137
7 reactions and 7 genes.
The model file names no subsystems; reactions are grouped by the subsystem or pathway that their identifiers have in BiGG, VMH, KEGG or MetaCyc, so a group may be only a fragment of its pathway.

- Acetyl-CoA + L-Glutamate -> N-Acetyl-L-glutamate + CoA + H+ in the cytosol. Acetyl-CoA:L-glutamate N-acetyltransferase (EC 2.3.1.1), encoded by CDB30753.1 or CDB31017.1 or CDB29473.1.
- L-Arginine + H2O -> Citrulline + NH3 in the cytosol. L-Arginine iminohydrolase (EC 3.5.3.6), encoded by CDB31260.1.
- L-Arginine + H+ -> Agmatine + CO2 in the cytosol. L-arginine carboxy-lyase (agmatine-forming) (EC 4.1.1.19), encoded by CDB31283.1.
- NADP + L-Proline <-> 1-Pyrroline-5-carboxylate + NADPH + 2 H+ in the cytosol. L-Proline:NADP+ 5-oxidoreductase (EC 1.5.1.2), encoded by CDB30075.1.
- NAD + L-Proline <-> NADH + 2 H+ + 1-Pyrroline-5-carboxylate in the cytosol. L-Proline:NAD+ 5-oxidoreductase (EC 1.5.1.2), encoded by CDB30075.1.
- Ornithine + Carbamoylphosphate -> Phosphate + H+ + Citrulline in the cytosol. Carbamoyl-phosphate:L-ornithine carbamoyltransferase (EC 2.1.3.3), encoded by CDB31261.1.
- L-Glutamate5-semialdehyde -> H2O + H+ + 1-Pyrroline-5-carboxylate in the cytosol. L-glutamate 5-semialdehyde dehydratase (spontaneous), no gene assigned.